One subsystem of GCF_964245125.1 (pascalaldo/bigg_models_data), a genome-scale metabolic model of an organism or community that the file does not name: 7 reactions and 6 genes.
The model file names no subsystems; reactions are grouped by the subsystem or pathway that their identifiers have in BiGG, VMH, KEGG or MetaCyc, so a group may be only a fragment of its pathway.

reaction | equation | compartment | EC | gene rule | PMID
Fumarase | Fumarate + H2O <=> L-Malate | cytosol | 4.2.1.2 | CLOINNGCF_964245125_00600 | -
Malate dehydrogenase | L-Malate + NAD+ <=> H+ + NADH + Oxaloacetate | cytosol | 1.1.1.299, 1.1.1.37 | CLOINNGCF_964245125_07325 | -
Citrate synthase | Acetyl-CoA + H2O + Oxaloacetate => Citrate + CoA + H+ | cytosol | 2.3.3.1, 2.3.3.16, 2.3.3.3 | CLOINNGCF_964245125_06225 or CLOINNGCF_964245125_12530 | -
Aconitate hydratase | Citrate <=> Isocitrate | cytosol | 4.2.1.3 | CLOINNGCF_964245125_12535 | -
Aconitase (half-reaction B, Isocitrate hydro-lyase) | Cis-Aconitate + H2O <=> Isocitrate | cytosol | 4.2.1.3 | CLOINNGCF_964245125_12535 | -
Isocitrate dehydrogenase (NADP) | Isocitrate + NADP+ <=> 2-Oxoglutarate + CO2 + NADPH | cytosol | 1.1.1.42 | CLOINNGCF_964245125_12525 | -
Aconitase (half-reaction A, Citrate hydro-lyase) | Citrate <=> Cis-Aconitate + H2O | cytosol | 4.2.1.3 | CLOINNGCF_964245125_12535 | -

Subsystem: Citric Acid Cycle